Path2Models BMID000000140580: Reactions with no subsystem (part 6 of 6)
Organism: Bacillus cereus (strain G9842)
757 reactions and 702 genes.

reaction | equation | compartment | EC | gene rule | PMID
MNXR63934_i | protoporphyrinogen(2-) + 3 a menaquinone <-> 3 a menaquinol + Protoporphyrin | intracellular | 1.3.5.3 | - | -
MNXR52452_i | a menaquinol + oxaloacetate <-> a menaquinone + (S)-malate | intracellular | 1.1.5.4 | - | -
MNXR61783_i | oligopeptide <-> a peptide | intracellular | 3.4.21.83, 3.4.24.16, 3.4.24.70 | MetaCyc_GI5L_1945_MONOMER | -
MNXR61805_i | a peptide <-> a collagen | intracellular | 3.4.24.3, 3.4.24.7 | MetaCyc_GI5L_3438_MONOMER or MetaCyc_GI5L_3587_MONOMER or MetaCyc_GI5L_548_MONOMER | -
MNXR61741_i | H2O + protein polypeptide chain <-> an L-amino acid + a peptide | intracellular | 3.4.11.-, 3.4.11.13, 3.4.11.22, 3.4.11.23 | MetaCyc_GI5L_357_MONOMER or MetaCyc_GI5L_1817_MONOMER or MetaCyc_GI5L_2428_MONOMER or MetaCyc_GI5L_4808_MONOMER or MetaCyc_GI5L_5483_MONOMER | -
MNXR14764_i: amino-acid racemase | an L-amino acid <-> a D-amino acid | intracellular | 5.1.1.10 | MetaCyc_GI5L_4877_MONOMER | -
MNXR61750_i | dipeptide <-> 2 an L-amino acid | intracellular | 3.4.13.19 | MetaCyc_GI5L_3842_MONOMER | -
MNXR14790_i: L-Ornithine:2-oxo-acid aminotransferase | L-ornithinium(1+) + a 2-oxocarboxylate <-> L-glutamic 5-semialdehyde zwitterion + an L-amino acid | intracellular | 2.6.1.13 | MetaCyc_GI5L_1150_MONOMER | -
MNXR61739_i | H2O + a peptide <-> an L-amino acid + a peptide | intracellular | 3.4.11.1, 3.4.11.14, 3.4.11.16, 3.4.11.9, 3.4.16.5, 3.4.17.1, 3.4.17.18, 3.4.17.19 | MetaCyc_GI5L_357_MONOMER or MetaCyc_GI5L_1817_MONOMER or MetaCyc_GI5L_2428_MONOMER or MetaCyc_GI5L_4808_MONOMER or MetaCyc_GI5L_5483_MONOMER or MetaCyc_GI5L_5067_MONOMER or MetaCyc_GI5L_1840_MONOMER or MetaCyc_GI5L_1558_MONOMER | -
MNXR61746_i | H2O + tripeptide <-> an L-amino acid + dipeptide | intracellular | 3.4.11.4 | MetaCyc_GI5L_3811_MONOMER | -
MNXR36926_i | L-proline + an L-amino acid <-> a dipeptide with proline at carboxy terminal + H2O | intracellular | 3.4.13.9 | MetaCyc_GI5L_3996_MONOMER or MetaCyc_GI5L_4329_MONOMER or MetaCyc_GI5L_4737_MONOMER | -
MNXR61754_i | H2O + protein polypeptide chain <-> a peptide + dipeptide | intracellular | 3.4.14.11 | MetaCyc_GI5L_2852_MONOMER or MetaCyc_GI5L_2904_MONOMER | -
MNXR61757_i | H2O + polypeptide <-> a peptide + dipeptide | intracellular | 3.4.14.5 | MetaCyc_GI5L_2852_MONOMER | -
MNXR61747_i | L-proline + a peptide <-> a L-prolyl peptide + H2O | intracellular | 3.4.11.5 | MetaCyc_GI5L_2314_MONOMER or MetaCyc_GI5L_4791_MONOMER | -
MNXR64195_i | a prenyl-P-P-GlcNAc-ManNAc-P-Gro-(P-Gro)m-(Glc)n + peptidoglycan <-> a peptidoglycan-P-GlcNAc-ManNAc-P-Gro-(P-Gro)m(Glc)n + ditrans,octacis-undecaprenyl phosphate | intracellular | 2.7.8.- | - | -
MNXR62346_i | H2O + peptidoglycan <-> H(+) + a deacetylated peptidoglycan + acetate | intracellular | 3.5.1.104 | MetaCyc_GI5L_3202_MONOMER | -
MNXR15376_i: O3-Acetyl-L-serine acetate-lyase (adding hydrogen sulfide) | 2 H(+) + acetate + L-selenocysteine zwitterion <-> H(+) + O-acetyl-L-serine zwitterion + hydrogen selenide | intracellular | 2.5.1.47 | MetaCyc_GI5L_2975_MONOMER or MetaCyc_GI5L_77_MONOMER or MetaCyc_GI5L_1772_MONOMER | -
MNXR22800_i | 2 a biotinylated [BCCP monomer] <-> a biotinylated [BCCP dimer] | intracellular | - | - | -
MNXR59098_i | H2O + pullulans <-> alpha-maltotriose | intracellular | 3.2.1.135, 3.2.1.41, 3.2.1.54 | MetaCyc_GI5L_2721_MONOMER or MetaCyc_GI5L_4829_MONOMER | -
MNXR24752_i | H(+) + methanol + salicylate <-> methyl salicylate + H2O | intracellular | 3.1.1.1 | MetaCyc_GI5L_2717_MONOMER or MetaCyc_GI5L_3701_MONOMER or MetaCyc_GI5L_5247_MONOMER | -
MNXR62209_i | H2O + methyl (-)-jasmonate <-> H(+) + methanol + jasmonate | intracellular | 3.1.1.1 | MetaCyc_GI5L_2717_MONOMER or MetaCyc_GI5L_3701_MONOMER or MetaCyc_GI5L_5247_MONOMER | -
MNXR21002_i | H(+) + methanol + indole-3-acetate <-> methyl indole-3-acetate + H2O | intracellular | 3.1.1.1 | MetaCyc_GI5L_2717_MONOMER or MetaCyc_GI5L_3701_MONOMER or MetaCyc_GI5L_5247_MONOMER | -
MNXR62026_i | (6S)-5,6,7,8-tetrahydrofolate + N-formylmethionyl-tRNA(fMet) <-> 10-formyltetrahydrofolate(2-) + L-methionyl-tRNA(fMet) | intracellular | 2.1.2.9 | MetaCyc_GI5L_3986_MONOMER | -
MNXR62758_i | AMP + a [glycine-cleavage complex H protein] N6-lipoyl-L-lysine <-> an apo glycine-cleavage complex H protein + lipoyl-AMP(1-) | intracellular | 2.7.7.63 | MetaCyc_GI5L_1102_MONOMER or MetaCyc_GI5L_4341_MONOMER or MetaCyc_GI5L_5511_MONOMER | -
MNXR63595_i | AMP + a [lipoyl-carrier protein] N6-lipoyl-L-lysine <-> lipoyl-AMP(1-) + lipoylprotein | intracellular | 2.7.7.63 | MetaCyc_GI5L_1102_MONOMER or MetaCyc_GI5L_4341_MONOMER or MetaCyc_GI5L_5511_MONOMER | -
MNXR62751_i | H2O + a [lipoyl-carrier protein] N6-lipoyl-L-lysine <-> lipoate + lipoylprotein | intracellular | 3.5.1.- | - | -
MNXR62752_i | a [lipoyl-carrier protein] N6-lipoyl-L-lysine + glycine cleavage system lipoyl carrier <-> a [glycine-cleavage complex H protein] N6-lipoyl-L-lysine + lipoylprotein | intracellular | 2.3.1.200 | - | -
MNXR21667_i | 5'-chloro-5'-deoxyadenosine + phosphate <-> 5-chloro-5-deoxyribose 1-phosphate + adenine | intracellular | 2.4.2.1 | MetaCyc_GI5L_1456_MONOMER or MetaCyc_GI5L_4216_MONOMER | -
MNXR21687_i | 5'-deoxy-5'-fluoroadenosine + phosphate <-> 5-fluoro-5-deoxy-D-ribose-1-phosphate + adenine | intracellular | 2.4.2.1 | MetaCyc_GI5L_1456_MONOMER or MetaCyc_GI5L_4216_MONOMER | -
MNXR62085_i | H(+) + queuine + a guanine34 in tRNA <-> guanine + queuosine at position 34 of a tRNA | intracellular | 2.4.2.29 | MetaCyc_GI5L_4554_MONOMER | -
MNXR49556_i | an epoxyqueuosine34 in tRNA <-> queuosine at position 34 of a tRNA | intracellular | - | MetaCyc_GI5L_540_MONOMER | -
MNXR23192_i | H(+) + HSO(3)(-) <-> HSO(3)(-) | intracellular | - | - | -
MNXR9881_i | 2 H2O + CTP(3-) <-> H(+) + 2 H(+) + CMP + 2 phosphate | intracellular | 3.6.1.5 | - | -
MNXR61487_i | a DNA containing 6-O-methylguanine + peptidyl-cysteine <-> DNA (without 6-O-methylguanine) + a protein-S-methyl-L-cysteine | intracellular | 2.1.1.63 | MetaCyc_GI5L_1997_MONOMER or MetaCyc_GI5L_3808_MONOMER or MetaCyc_GI5L_3809_MONOMER | -
MNXR444_i | H2O + cis-aconitate(3-) <-> D-threo-isocitrate(3-) | intracellular | 4.2.1.3 | MetaCyc_GI5L_3674_MONOMER | -
RXN-14047 | citrate <-> D-threo-isocitrate(3-) | intracellular | - | MetaCyc_GI5L_3674_MONOMER | -
MNXR20332_i | a cis-3-enoyl-CoA <-> a trans-2-enoyl-CoA | intracellular | 5.3.3.8 | MetaCyc_GI5L_5467_MONOMER | -
MNXR22557_i | pyruvate + hydroxylamine <-> H2O + pyruvate oxime | intracellular | - | - | -
MNXR30608_i: citrate hydroxymutase | isocitrate(3-) <-> citrate | intracellular | 4.2.1.3 | BCG9842_B1593 | -
MNXR6217_i: 3-isopropylmalate dehydratase | (2S)-2-isopropylmalate(2-) <-> (2R,3S)-3-isopropylmalate(2-) | intracellular | 4.2.1.33 | BCG9842_B3889 or BCG9842_B3888 or MetaCyc_GI5L_1397_MONOMER or MetaCyc_GI5L_1398_MONOMER | -
MNXR63871_i | ADP + single-stranded DNA + phosphate <-> a supercoiled duplex DNA + ATP | intracellular | - | MetaCyc_GI5L_5880_MONOMER or MetaCyc_GI5L_333_MONOMER or MetaCyc_GI5L_957_MONOMER or MetaCyc_GI5L_1477_MONOMER or MetaCyc_GI5L_1535_MONOMER or MetaCyc_GI5L_1753_MONOMER or MetaCyc_GI5L_2804_MONOMER or MetaCyc_GI5L_2807_MONOMER or MetaCyc_GI5L_3907_MONOMER or MetaCyc_GI5L_3975_MONOMER or MetaCyc_GI5L_4355_MONOMER or MetaCyc_GI5L_4531_MONOMER or MetaCyc_GI5L_5367_MONOMER or MetaCyc_GI5L_5611_MONOMER | -
MNXR37688_i | ADP + phosphate + 4-(2'-carboxyphenyl)-4-oxobutyryl-CoA <-> CoA + 2-succinatobenzoate + ATP | intracellular | 6.2.1.26 | MetaCyc_GI5L_4994_MONOMER | -
MNXR20037_i | a cis-Δ3-decenoyl-[acp] <-> a trans-Δ2-decenoyl-[acp] | intracellular | 5.3.3.14 | - | -
MNXR21945_i | H2O + (9Z,15Z)-12,13-epoxy-octadeca-9,15-dienoate <-> (9Z,15Z)-12,13-dihydroxyoctadeca-9,15-dienoate | intracellular | - | MetaCyc_GI5L_351_MONOMER | -
MNXR61653_i | H2O + a tRNA precursor <-> mature tRNA + a single-stranded oligoribonucleotide | intracellular | 3.1.26.11 | MetaCyc_GI5L_4271_MONOMER | -
MNXR22021_i | H2O + salicyl-6-hydroxy-2-cyclohexene-on-oyl <-> H(+) + salicyl alcohol + 6-hydroxy-2-cyclohexen-one-carboxylate | intracellular | 3.1.1.1 | MetaCyc_GI5L_2717_MONOMER or MetaCyc_GI5L_3701_MONOMER or MetaCyc_GI5L_5247_MONOMER | -
MNXR22022_i | H2O + benzyl-6-hydroxy-2-cyclohexene-on-oyl <-> H(+) + benzyl alcohol + 6-hydroxy-2-cyclohexen-one-carboxylate | intracellular | 3.1.1.1 | MetaCyc_GI5L_2717_MONOMER or MetaCyc_GI5L_3701_MONOMER or MetaCyc_GI5L_5247_MONOMER | -
MNXR20567_i | H(+) + N-acetyl-D-glucosamine 6-phosphate + ADP <-> N-acetyl-beta-D-glucosamine + ATP | intracellular | 2.7.1.59 | - | -
MNXR21943_i | H2O + (9Z,12Z)-15,16-epoxyoctadeca-9,12-dienoate <-> (9Z,12Z)-15,16-dihydroxyoctadeca-9,12-dienoate | intracellular | - | MetaCyc_GI5L_351_MONOMER | -
MNXR61689_i | H2O + chitin <-> chitodextrin | intracellular | 3.2.1.14 | MetaCyc_GI5L_2786_MONOMER | -
MNXR62644_i | H2O + chitodextrin <-> beta-D-GlcpNAc-(1->4)-beta-D-GlcpNAc-(1->4)-beta-D-GlcpNAc | intracellular | 3.2.1.14 | MetaCyc_GI5L_2786_MONOMER | -
MNXR62643_i | H2O + chitodextrin <-> N,N'-diacetylchitobiose | intracellular | 3.2.1.14 | MetaCyc_GI5L_423_MONOMER or MetaCyc_GI5L_2786_MONOMER | -
MNXR37580_i | H2O + chitin <-> N,N'-diacetylchitobiose | intracellular | 3.2.1.- | MetaCyc_GI5L_2786_MONOMER | -
MNXR62606_i | H2O + Asn-tRNA(Asn) <-> 2 H(+) + L-asparagine zwitterion + tRNA(Asn) | intracellular | 3.1.1.29 | MetaCyc_GI5L_58_MONOMER | -
MNXR61873_i | H2O + N-substituted aminoacyl-tRNA <-> an N-substituted amino acid + polynucleotide | intracellular | 3.1.1.29 | MetaCyc_GI5L_58_MONOMER | -
MNXR6781_i: 1-Phosphatidyl-D-myo-inositol inositolphosphohydrolase (cyclic-phosphate-forming) | a 1-phosphatidyl-1D-myo-inositol <-> 1D-myo-inositol 1,2-cyclic phosphate(1-) + 1,2-diacyl-sn-glycerol | intracellular | 4.6.1.13 | MetaCyc_GI5L_3554_MONOMER or MetaCyc_GI5L_3829_MONOMER | -
MNXR21944_i | (12Z,15Z)-9,10-epoxyoctadeca-12,15-dienoate + H2O <-> (12Z,15Z)-9,10-dihydroxyoctadeca-12,15-dienoate | intracellular | - | MetaCyc_GI5L_351_MONOMER | -
MNXR19648_i | an AP(apurinic or apyrimidinic) site created by glycosylic bond cleavage <-> AP site removed from DNA | intracellular | 3.1.21.2 | MetaCyc_GI5L_4419_MONOMER | -
MNXR24139_i | an AP(apurinic or apyrimidinic) site created by glycosylic bond cleavage <-> a damaged DNA (purine or pyrimidine) | intracellular | 3.2.2.23 | MetaCyc_GI5L_4709_MONOMER | -
MNXR21193_i | 2 H(+) + (5R)-5,6-dihydro-5-(thymidin-7-yl)thymidine (in DNA) <-> thymidylyl-(3'-5')-thymidylate (in DNA) | intracellular | 4.1.99.14 | MetaCyc_GI5L_4336_MONOMER | -
MNXR24324_i | AMP + RNase II substrate with no poly-A tail <-> RNase II poly-A substrate mRNA | intracellular | 3.1.13.1 | MetaCyc_GI5L_3363_MONOMER | -
MNXR2316_i | (6R)-5,10-methenyltetrahydrofolate + ADP + phosphate <-> (6S)-5-formyltetrahydrofolate(2-) + ATP | intracellular | 6.3.3.2 | MetaCyc_GI5L_4398_MONOMER | -
MNXR62124_i | (S)-4,5-dihydroxypentane-2,3-dione <-> (2R,4S)-2-methyl-2,4-dihydroxydihydrofuran-3-one | intracellular | - | - | -
MNXR62125_i | H2O + (2R,4S)-2-methyl-2,4-dihydroxydihydrofuran-3-one <-> (2R,4S)-2-methyltetrahydrofuran-2,3,3,4-tetrol | intracellular | - | - | -
MNXR19561_i | H(+) + ADP + a protein-L-tyrosine phosphate <-> ATP + a [protein]-L-tyrosine | intracellular | 2.7.10.1, 2.7.10.2 | MetaCyc_GI5L_5399_MONOMER or MetaCyc_GI5L_5401_MONOMER | -
MNXR20666_i | H2O + a protein-L-tyrosine phosphate <-> a [protein]-L-tyrosine + phosphate | intracellular | 3.1.3.48 | MetaCyc_GI5L_5398_MONOMER | -
MNXR49336_i | peptidylproline (ω = 180) <-> peptidylproline (ω = 0) | intracellular | 5.2.1.8 | MetaCyc_GI5L_4189_MONOMER or MetaCyc_GI5L_5771_MONOMER or MetaCyc_GI5L_1061_MONOMER or MetaCyc_GI5L_1161_MONOMER or MetaCyc_GI5L_2254_MONOMER or MetaCyc_GI5L_2905_MONOMER or MetaCyc_GI5L_4609_MONOMER | -
MNXR9565_i | H(+) + H2O + guanidine + (S)-1-pyrroline-5-carboxylate <-> H(+) + N(omega)-hydroxyarginine | intracellular | 1.14.11.34 | - | -
MNXR8852_i: 1,2-diacyl-sn-glycerol-3-diphosphate phosphohydrolase | H2O + 1,2-diacyl-sn-glycerol 3-diphosphate <-> H(+) + a 1,2-diacylglycerol-3-phosphate + phosphate | intracellular | 3.1.3.81 | MetaCyc_GI5L_1285_MONOMER or MetaCyc_GI5L_2244_MONOMER or MetaCyc_GI5L_4882_MONOMER or MetaCyc_GI5L_5145_MONOMER | -
MNXR48354_i | a tRNA pseudouridine38-40 <-> a tRNA uridine38-40 | intracellular | 5.4.99.12 | MetaCyc_GI5L_1201_MONOMER or MetaCyc_GI5L_1288_MONOMER or MetaCyc_GI5L_3929_MONOMER or MetaCyc_GI5L_4013_MONOMER or MetaCyc_GI5L_153_MONOMER or MetaCyc_GI5L_467_MONOMER | -
RXN-14026 | CMP + H2O <-> cytidine + phosphate | intracellular | - | MetaCyc_GI5L_3181_MONOMER or MetaCyc_GI5L_3748_MONOMER or MetaCyc_GI5L_4230_MONOMER or MetaCyc_GI5L_4636_MONOMER or MetaCyc_GI5L_5128_MONOMER | -
RXN-14006 | S-methyl-5-thio-D-ribulose 1-phosphate(2-) <-> 1-methylthio-xylulose 5-phosphate: C6H11O7PS | intracellular | - | - | -
MNXR20621_i | 2 H2O + 2 a phenoxyl radical of a phenolic donor <-> a phenolic donor + hydrogen peroxide | intracellular | 1.11.1.7 | MetaCyc_GI5L_5513_MONOMER | -
MNXR61477_i | H2O + an (S)-2-haloacid <-> (R)-2-hydroxyacid + halide | intracellular | 3.8.1.10, 3.8.1.2 | MetaCyc_GI5L_351_MONOMER or MetaCyc_GI5L_2709_MONOMER | -
MNXR36757_i | H2O + an (R)-2-haloacid <-> (R)-2-hydroxyacid + halide | intracellular | 3.8.1.11 | MetaCyc_GI5L_2709_MONOMER | -
MNXR61824_i | H2O + an (S)-2-haloacid <-> a (2S)-2-hydroxycarboxylate + halide | intracellular | 3.8.1.11 | MetaCyc_GI5L_2709_MONOMER | -
MNXR36960_i | H2O + an (R)-2-haloacid <-> a (2S)-2-hydroxycarboxylate + halide | intracellular | 3.8.1.10, 3.8.1.9 | MetaCyc_GI5L_2709_MONOMER | -
MNXR19906_i | cleaved repressor LexA <-> repressor LexA | intracellular | 3.4.21.88 | MetaCyc_GI5L_3764_MONOMER or MetaCyc_GI5L_3751_MONOMER | -
MNXR24194_i | a DNA segment <-> a DNA segment in reverse orientation | intracellular | 5.99.1.- | MetaCyc_GI5L_1967_MONOMER or MetaCyc_GI5L_3846_MONOMER or MetaCyc_GI5L_3920_MONOMER | -
MNXR63492_i | myo-inositol + D-galactosylononitol <-> 1D-4-O-methyl-myo-inositol + galactinol | intracellular | 2.4.1.- | MetaCyc_GI5L_5396_MONOMER | -
MNXR587_i: N-(6-aminohexanoyl)-6-aminohexanoate amidohydrolase | H2O + N-(6-aminohexanoyl)-6-aminohexanoic acid zwitterion <-> 2 6-aminohexanoic acid zwitterion | intracellular | 3.5.1.46 | MetaCyc_GI5L_3345_MONOMER | -
MNXR24228_i | GlcNAc-1,6-anhMurNAc-L-Ala-γ-D-Glu-DAP-D-Ala + H2O <-> N-acetyl-β-D-glucosamine(anhydrous)-N-acetylmuramate + L-alanyl-gamma-D-glutamyl-meso-diaminopimelate-D-alanine | intracellular | 3.5.1.28 | MetaCyc_GI5L_883_MONOMER or MetaCyc_GI5L_1486_MONOMER or MetaCyc_GI5L_2253_MONOMER or MetaCyc_GI5L_2812_MONOMER or MetaCyc_GI5L_2868_MONOMER or MetaCyc_GI5L_3292_MONOMER or MetaCyc_GI5L_3695_MONOMER or MetaCyc_GI5L_3738_MONOMER or MetaCyc_GI5L_4817_MONOMER or MetaCyc_GI5L_5980_MONOMER or MetaCyc_GI5L_157_MONOMER | -
MNXR61838_i | ATP + double-stranded DNA <-> a negatively supercoiled DNA + ADP + phosphate | intracellular | 5.99.1.3 | MetaCyc_GI5L_5_MONOMER or MetaCyc_GI5L_6_MONOMER | -
MNXR20040_i | a negatively supercoiled DNA <-> a relaxed DNA | intracellular | 5.99.1.2 | MetaCyc_GI5L_5831_MONOMER or MetaCyc_GI5L_1844_MONOMER or MetaCyc_GI5L_3657_MONOMER or MetaCyc_GI5L_3658_MONOMER or MetaCyc_GI5L_5833_MONOMER or MetaCyc_GI5L_412_MONOMER or MetaCyc_GI5L_3953_MONOMER | -
MNXR24190_i | a 3' half-tRNA molecule with a hydroxyl on its 5' end <-> a ligated tRNA | intracellular | 6.5.1.- | MetaCyc_GI5L_2945_MONOMER or MetaCyc_GI5L_4830_MONOMER | -
MNXR63873_i | single-stranded DNA <-> a short RNA Segment | intracellular | 2.7.7.- | MetaCyc_GI5L_5847_MONOMER or MetaCyc_GI5L_4427_MONOMER | -
MNXR59230_i: aryl-sulfate sulfohydrolase | H(+) + phenol + sulfate <-> aryl sulfate + H2O | intracellular | 3.1.6.1 | MetaCyc_GI5L_1412_MONOMER or MetaCyc_GI5L_2984_MONOMER or MetaCyc_GI5L_3833_MONOMER or MetaCyc_GI5L_5348_MONOMER | -
MNXR23552_i | (Z)-but-2-ene-1,2,3-tricarboxylate <-> trans-2-methylaconitate | intracellular | - | - | -
MNXR64194_i | a prenyl-P-P-GlcNAc-ManNAc-P-Gro-(P-Gro)m-(Glc)n + UDP <-> a prenyl-P-P-GlcNAc-ManNAc-P-Gro-(P-Gro)n + UDP-D-glucose(2-) | intracellular | 2.4.1.52 | - | -
MNXR24798_i | a prenyl-P-P-GlcNAc-ManNAc-P-Gro-(P-Gro)n + CDP-glycerol(2-) <-> a prenyl-P-P-GlcNAc-ManNAc-P-Gro-(P-Gro)n + CMP | intracellular | 2.7.8.12 | - | -
MNXR36879_i | chitosan <-> a chitosan fragment | intracellular | 3.2.1.132 | MetaCyc_GI5L_2658_MONOMER | -
MNXR64193_i | H(+) + 6-O-(1-glycerylphosphonato)-N-acetyl-beta-D-mannosaminyl-(1->4)-N-acetyl-beta-D-glucosaminyl undecaprenyl diphosphate + CMP <-> N-acetyl-beta-D-mannosaminyl-(1->4)-N-acetyl-D-glucosaminyl undecaprenyl diphosphate + CDP-glycerol(2-) | intracellular | 2.7.8.- | - | -
MNXR24096_i | H(+) + 3-isopropenyl-6-oxoheptanoate <-> 7-hydroxy-4-isopropenyl-7-methyloxepan-2-one | intracellular | 1.14.13.105 | - | -
MNXR20792_i | (S)-4,5-dihydroxypentane-2,3-dione <-> (2S,4S)-2-methyl-2,4-dihydroxydihydrofuran-3-one | intracellular | - | - | -
MNXR20794_i | H2O + (2S,4S)-2-methyl-2,4-dihydroxydihydrofuran-3-one <-> (2S,4S)-2-methyl-2,3,3,4-tetrahydroxytetrahydrofuran | intracellular | - | - | -
MNXR20475_i | H(+) + a kanamycin-3-phosphate + ADP <-> kanamycins + ATP | intracellular | 2.7.1.95 | MetaCyc_GI5L_2502_MONOMER or MetaCyc_GI5L_3092_MONOMER or MetaCyc_GI5L_3135_MONOMER or MetaCyc_GI5L_4828_MONOMER | -
MNXR36219_i | 2'-deoxynucleoside 5'-phosphate (0) + ADP <-> ATP + deoxyribonucleoside | intracellular | 2.7.1.145 | MetaCyc_GI5L_20_MONOMER or MetaCyc_GI5L_21_MONOMER | -
MNXR19655_i | DNA combined with exogenous DNA to form a recombinational junction <-> resolution of recombinational junction formation of two intact strands | intracellular | 3.1.22.4 | MetaCyc_GI5L_4523_MONOMER | -
MNXR63184_i | 2-acylglycerol <-> a monoacylglycerol | intracellular | - | - | -
MNXR37040_i: beta-Lactamhydrolase | beta-lactam + H2O <-> a substituted β-amino acid | intracellular | 3.5.2.6 | MetaCyc_GI5L_2414_MONOMER or MetaCyc_GI5L_2744_MONOMER or MetaCyc_GI5L_3079_MONOMER or MetaCyc_GI5L_3251_MONOMER or MetaCyc_GI5L_3517_MONOMER or MetaCyc_GI5L_4171_MONOMER or MetaCyc_GI5L_2456_MONOMER or MetaCyc_GI5L_3466_MONOMER | -
MNXR23438_i | H2O + 7H-purine <-> 2 H(+) + 8-hydroxypurine | intracellular | - | - | -
MNXR23439_i | H2O + 8-hydroxypurine <-> 6,8-dihydroxypurine | intracellular | - | - | -
MNXR23436_i | H2O + hypoxanthine <-> 6,8-dihydroxypurine | intracellular | - | - | -
MNXR63612_i | H2O + 6,8-dihydroxypurine <-> 4 H(+) + urate | intracellular | - | - | -
MNXR726_i: ATP:1,6-anhydro-N-acetylmuramate 6-phosphotransferase | H2O + 1,6-anhydro-N-acetyl-beta-muramate + ATP <-> H(+) + N-acetyl-beta-muramate 6-phosphate + ADP | intracellular | 2.7.1.170 | MetaCyc_GI5L_2366_MONOMER | -
MNXR17944_i: D-ribose pyranase | beta-D-ribopyranose <-> beta-D-ribose | intracellular | 5.-.-.-, 5.4.99.-, 5.5.1.n1 | MetaCyc_GI5L_656_MONOMER | -
MNXR55552_i | H(+) + guanosine 3',5'-bis(diphosphate) + AMP <-> ATP + GDP(2-) | intracellular | 2.7.6.5 | MetaCyc_GI5L_2835_MONOMER or MetaCyc_GI5L_4544_MONOMER | -
MNXR63988_i | H2O + dGDP + an oxidized NrdH glutaredoxin-like protein <-> GDP(2-) + a reduced NrdH glutaredoxin-like protein | intracellular | 1.17.4.- | - | -
MNXR62119_i | CDP + an oxidized NrdH glutaredoxin-like protein <-> H2O + dCDP + a reduced NrdH glutaredoxin-like protein | intracellular | 1.17.4.- | - | -
MNXR63986_i | UDP + a reduced NrdH glutaredoxin-like protein <-> H2O + dUDP + an oxidized NrdH glutaredoxin-like protein | intracellular | 1.17.4.- | - | -
MNXR63987_i | H2O + dADP + an oxidized NrdH glutaredoxin-like protein <-> ADP + a reduced NrdH glutaredoxin-like protein | intracellular | 1.17.4.- | - | -
MNXR63182_i | H2O + 3-hydroxy-isobutyryl-CoA <-> H(+) + CoA + 3-hydroxy-2-isobutyrate | intracellular | 3.1.2.4 | MetaCyc_GI5L_2275_MONOMER | -
MNXR62226_i | glycolaldehyde + 2-amino-6-(hydroxymethyl)-7,8-dihydropteridin-4-ol <-> 7,8-dihydromonapterin | intracellular | 4.1.2.25 | MetaCyc_GI5L_82_MONOMER | -
MNXR63918_i | H2O + 3-trans,5-cis-tetradecadienoyl-CoA <-> H(+) + CoA + 3-trans,5-cis-tetradecadienoate | intracellular | 3.1.2.- | - | -
MNXR63919_i | 3-trans,5-cis-tetradecadienoyl-CoA <-> 2-trans,5-cis-tetradecadienoyl-CoA | intracellular | - | - | -
MNXR24269_i | H2O + 2-trans,5-cis-tetradecadienoyl-CoA <-> 3-hydroxy-5-cis-tetradecenoyl-CoA | intracellular | - | MetaCyc_GI5L_892_MONOMER or MetaCyc_GI5L_2468_MONOMER or MetaCyc_GI5L_4649_MONOMER or MetaCyc_GI5L_5153_MONOMER | -
MNXR61929_i | cyclobutadipyrimidine <-> DNA-Adjacent-Pyrimidines | intracellular | 4.1.99.3 | MetaCyc_GI5L_3197_MONOMER | -
MNXR62102_i | ATP + cob(I)yrinate a,c-diamide <-> adenosylcob(III)yrinate a,c-diamide + triphosphate(4-) | intracellular | 2.5.1.17 | MetaCyc_GI5L_1471_MONOMER | -
MNXR24138_i | a DNA containing a apyrimidinic site <-> a damaged DNA pyrimidine | intracellular | 4.2.99.18 | MetaCyc_GI5L_1540_MONOMER | -
MNXR24206_i | an insertion sequence element IS30 <-> an insertion sequence IS30 with integrated transposon | intracellular | 2.7.7.- | MetaCyc_GI5L_924_MONOMER or MetaCyc_GI5L_925_MONOMER or MetaCyc_GI5L_1618_MONOMER or MetaCyc_GI5L_1659_MONOMER or MetaCyc_GI5L_1660_MONOMER or MetaCyc_GI5L_1830_MONOMER or MetaCyc_GI5L_1831_MONOMER or MetaCyc_GI5L_1836_MONOMER or MetaCyc_GI5L_2109_MONOMER or MetaCyc_GI5L_2546_MONOMER or MetaCyc_GI5L_2557_MONOMER or MetaCyc_GI5L_2560_MONOMER or MetaCyc_GI5L_2629_MONOMER or MetaCyc_GI5L_3225_MONOMER or MetaCyc_GI5L_3726_MONOMER or MetaCyc_GI5L_4048_MONOMER or MetaCyc_GI5L_4373_MONOMER or MetaCyc_GI5L_4374_MONOMER | -
MNXR9199_i | a pseudouridine2605 in 23S rRNA <-> a 23S rRNA uridine2605 | intracellular | 5.4.99.22 | MetaCyc_GI5L_1465_MONOMER | -
MNXR20028_i | a 3'-terminal unsaturated sugar + a 5'-phosphopolynucleotide <-> a DNA containing abasic site | intracellular | 4.2.99.18 | MetaCyc_GI5L_1540_MONOMER | -
BIOMASS_REACTION | glycine + L-tyrosine zwitterion + L-aspartate(1-) + L-lysinium(1+) + L-threonine zwitterion + L-isoleucine zwitterion + L-leucine zwitterion + L-valine zwitterion + L-argininium(1+) + L-asparagine zwitterion + glutamate(1-) + L-glutamine zwitterion + L-proline + L-histidine zwitterion + L-alanine zwitterion + L-serine + L-cysteine zwitterion + L-methionine zwitterion + L-phenylalanine + L-tryptophan zwitterion + AMP + GMP(3-) + CMP + UMP(2-) + dAMP + dGMP(2-) + dCMP(2-) + dTMP + glycogen + ATP -> ADP + phosphate + biomass | biomass | - | - | -
MNXR20651_i | ATP + long chain polyphosphate <-> long chain polyphosphate + ADP | intracellular | 2.7.4.1 | MetaCyc_GI5L_4118_MONOMER or MetaCyc_GI5L_4119_MONOMER | -
MNXR19827_i | polypeptide <-> 2 polypeptide | intracellular | 3.4.11.-, 3.4.11.2, 3.4.21.- | MetaCyc_GI5L_3660_MONOMER or MetaCyc_GI5L_5600_MONOMER | -
MNXR59120_i: Phosphoprotein phosphohydrolase | H2O + a phosphoprotein <-> protein polypeptide chain + phosphate | intracellular | 3.1.3.16 | MetaCyc_GI5L_3983_MONOMER or MetaCyc_GI5L_71_MONOMER | -
MNXR59119_i: ATP:protein phosphotransferase | ATP + protein polypeptide chain <-> a phosphoprotein + ADP | intracellular | 2.7.1.13, 2.7.11.1, 2.7.11.10, 2.7.11.11, 2.7.11.12, 2.7.11.13, 2.7.11.17, 2.7.11.21, 2.7.11.22, 2.7.11.24, 2.7.11.25, 2.7.11.30, 2.7.11.8, 2.7.11.9, 2.7.12.1, 2.7.12.2 | MetaCyc_GI5L_1016_MONOMER or MetaCyc_GI5L_3982_MONOMER or MetaCyc_GI5L_5280_MONOMER | -
MNXR63593_i | hydrogen peroxide + 2 Betanidin <-> betanidin quinone + 2 H2O + Betanidin | intracellular | 1.11.1.7 | MetaCyc_GI5L_5513_MONOMER | -
MNXR20759_i | H(+) + 5-(methylsulfanyl)-2,3-dioxopentyl phosphate(2-) <-> 5-(methylsulfanyl)-2,3-dioxopentyl phosphate(2-) | intracellular | 5.3.2.5 | MetaCyc_GI5L_4164_MONOMER | -